Lactobacillus plantarum strain Nizo3892 (Tjmoutinho/Lactobacillus): Glycolysis / Gluconeogenesis
Organism: Lactiplantibacillus plantarum
21 reactions and 42 genes.
The model file names no subsystems; reactions are grouped by the subsystem or pathway that their identifiers have in BiGG, VMH, KEGG or MetaCyc, so a group may be only a fragment of its pathway.

reaction | equation | compartment | EC | gene rule | PMID
ATP:oxaloacetate carboxy-lyase (transphosphorylating;phosphoenolpyruvate-forming) | ATP + Oxaloacetate -> ADP + CO2 + Phosphoenolpyruvate | cytosol | 4.1.1.49 | 1590_._225_._peg_._2806 | -
ITP:oxaloacetate carboxy-lyase (adding ITP; phosphoenolpyruvate-forming) | Oxaloacetate + ITP <-> CO2 + Phosphoenolpyruvate + IDP | cytosol | 4.1.1.32 | 1590_._225_._peg_._298 | -
ATP:pyruvate 2-O-phosphotransferase | ATP + Pyruvate <-> ADP + Phosphoenolpyruvate + H+ | cytosol | 2.7.1.40 | 1590_._225_._peg_._551 | -
2-phospho-D-glycerate hydro-lyase (phosphoenolpyruvate-forming) | 2-Phospho-D-glycerate <-> H2O + Phosphoenolpyruvate | cytosol | 4.2.1.11 | 1590_._225_._peg_._2525 or 1590_._225_._peg_._571 | -
Salicin 6-phosphate glucohydrolase | H2O + Salicin-6P -> beta-D-Glucose 6-phosphate + Saligenin | cytosol | 3.2.1.86 | (1590_._225_._peg_._109 or 1590_._225_._peg_._1491 or 1590_._225_._peg_._1616 or 1590_._225_._peg_._1617 or 1590_._225_._peg_._2234 or 1590_._225_._peg_._2328 or 1590_._225_._peg_._2892 or 1590_._225_._peg_._2904 or 1590_._225_._peg_._2905 or 1590_._225_._peg_._2974 or 1590_._225_._peg_._934) or (1590_._225_._peg_._109 or 1590_._225_._peg_._1491 or 1590_._225_._peg_._1616 or 1590_._225_._peg_._1617 or 1590_._225_._peg_._2234 or 1590_._225_._peg_._2328 or 1590_._225_._peg_._2892 or 1590_._225_._peg_._2904 or 1590_._225_._peg_._2905 or 1590_._225_._peg_._2974 or 1590_._225_._peg_._934) | -
beta-D-Glucose 6-phosphate ketol-isomerase | beta-D-Glucose 6-phosphate <-> D-fructose-6-phosphate | cytosol | 5.3.1.9 | 1590_._225_._peg_._1846 | -
ATP:beta-D-glucose 6-phosphotransferase | ATP + beta-D-Glucose <-> ADP + H+ + beta-D-Glucose 6-phosphate | cytosol | 2.7.1.1, 2.7.1.2 | 1590_._225_._peg_._261 | -
alpha-D-Glucose 6-phosphate ketol-isomerase | D-glucose-6-phosphate <-> beta-D-Glucose 6-phosphate | cytosol | 5.1.3.15, 5.3.1.9 | 1590_._225_._peg_._1846 | -
D-Glyceraldehyde-3-phosphate:NAD+ oxidoreductase(phosphorylating) | NAD + Phosphate + Glyceraldehyde3-phosphate <-> NADH + H+ + 1,3-Bisphospho-D-glycerate | cytosol | 1.2.1.12, 1.2.1.59 | 1590_._225_._peg_._2528 | -
ATP:3-phospho-D-glycerate 1-phosphotransferase | ATP + 3-Phosphoglycerate <-> ADP + 1,3-Bisphospho-D-glycerate | cytosol | 2.7.2.3 | 1590_._225_._peg_._2527 | -
GTP:oxaloacetate carboxy-lyase (adding GTP;phosphoenolpyruvate-forming) | Oxaloacetate + GTP -> CO2 + GDP + Phosphoenolpyruvate | cytosol | 4.1.1.32 | 1590_._225_._peg_._298 | -
(S)-Lactate:NAD+ oxidoreductase | NAD + L-Lactate <-> NADH + Pyruvate + H+ | cytosol | 1.1.1.27 | (1590_._225_._peg_._1430 or 1590_._225_._peg_._1558 or 1590_._225_._peg_._1969 or 1590_._225_._peg_._3119 or 1590_._225_._peg_._3222) or (1590_._225_._peg_._1430 or 1590_._225_._peg_._1558 or 1590_._225_._peg_._1969 or 1590_._225_._peg_._3119 or 1590_._225_._peg_._3222) | -
pyruvate:thiamin diphosphate acetaldehydetransferase (decarboxylating) | Pyruvate + TPP + H+ -> CO2 + 2-Hydroxyethyl-ThPP | cytosol | 1.2.4.1, 2.2.1.6, 4.1.1.1 | 1590_._225_._peg_._3057 or (1590_._225_._peg_._751 and 1590_._225_._peg_._752) | -
2-(alpha-Hydroxyethyl)thiamine diphosphate:lipoamide | Lipoamide + 2-Hydroxyethyl-ThPP <-> TPP + S-Acetyldihydrolipoamide | cytosol | 1.2.4.1 | 1590_._225_._peg_._751 and 1590_._225_._peg_._752 | -
acetyl-CoA:enzyme N6-(dihydrolipoyl)lysine S-acetyltransferase | Acetyl-CoA + Dihydrolipoamide <-> CoA + S-Acetyldihydrolipoamide | cytosol | 2.3.1.12 | 1590_._225_._peg_._750 | -
D-glyceraldehyde-3-phosphate aldose-ketose-isomerase | Glyceraldehyde3-phosphate <-> Glycerone-phosphate | cytosol | 5.3.1.1 | 1590_._225_._peg_._2526 | -
Arbutin 6-phosphate glucohydrolase | H2O + Arbutin-6P -> Quinol + beta-D-Glucose 6-phosphate | cytosol | 3.2.1.86 | (1590_._225_._peg_._109 or 1590_._225_._peg_._1491 or 1590_._225_._peg_._1616 or 1590_._225_._peg_._1617 or 1590_._225_._peg_._2234 or 1590_._225_._peg_._2328 or 1590_._225_._peg_._2892 or 1590_._225_._peg_._2904 or 1590_._225_._peg_._2905 or 1590_._225_._peg_._2974 or 1590_._225_._peg_._934) or (1590_._225_._peg_._109 or 1590_._225_._peg_._1491 or 1590_._225_._peg_._1616 or 1590_._225_._peg_._1617 or 1590_._225_._peg_._2234 or 1590_._225_._peg_._2328 or 1590_._225_._peg_._2892 or 1590_._225_._peg_._2904 or 1590_._225_._peg_._2905 or 1590_._225_._peg_._2974 or 1590_._225_._peg_._934) | -
2-Phospho-D-glycerate 2,3-phosphomutase | 2-Phospho-D-glycerate <-> 3-Phosphoglycerate | cytosol | 5.4.2.1, 5.4.2.11, 5.4.2.12 | 1590_._225_._peg_._2216 or 1590_._225_._peg_._2646 | -
Ethanol:NAD+ oxidoreductase | NAD + Ethanol <-> NADH + H+ + Acetaldehyde | cytosol | 1.1.1.1, 1.1.1.71 | (1590_._225_._peg_._1085 or 1590_._225_._peg_._1406 or 1590_._225_._peg_._2304 or 1590_._225_._peg_._2442 or 1590_._225_._peg_._342) or (1590_._225_._peg_._1085 or 1590_._225_._peg_._1406 or 1590_._225_._peg_._2304 or 1590_._225_._peg_._2442 or 1590_._225_._peg_._342) | -
alpha-D-Glucose 1-phosphate 1,6-phosphomutase | Glucose-1-phosphate <-> D-glucose-6-phosphate | cytosol | 5.4.2.2, 5.4.2.5 | 1590_._225_._peg_._2549 or (1590_._225_._peg_._1133 or 1590_._225_._peg_._1182) | -
D-glucose 1-epimerase | D-Glucose <-> beta-D-Glucose | cytosol | 5.1.3.3 | 1590_._225_._peg_._2495 or 1590_._225_._peg_._2869 | -